One subsystem of Lactobacillus amylolyticus strain L6 (Tjmoutinho/Lactobacillus), a genome-scale metabolic model of Lactobacillus amylolyticus: 90 reactions and 55 genes.
The model file names no subsystems; reactions are grouped by the subsystem or pathway that their identifiers have in BiGG, VMH, KEGG or MetaCyc, so a group may be only a fragment of its pathway.

reaction | equation | compartment | EC | gene rule | PMID
L-methionine R-oxide transport via ABC system | H2O [cytosol] + ATP [cytosol] + L-methionine R-oxide [extracellular] => ADP [cytosol] + Phosphate [cytosol] + H+ [cytosol] + L-methionine R-oxide [cytosol] | several | - | 83683_._3_._peg_._611 and 83683_._3_._peg_._613 | -
Lead (Pb+2) ABC transporter | H2O [cytosol] + ATP [cytosol] + Pb [cytosol] => ADP [cytosol] + Phosphate [cytosol] + H+ [cytosol] + Pb [extracellular] | several | - | 83683_._3_._peg_._1081 or 83683_._3_._peg_._1435 | -
glycine transport in/out via proton symport | Glycine [extracellular] + H+ [extracellular] <=> Glycine [cytosol] + H+ [cytosol] | several | 2.A.3.1.- | 83683_._3_._peg_._1153 or 83683_._3_._peg_._1504 | -
oligopeptide-transporting ATPase | H2O [cytosol] + ATP [cytosol] + L-alanylglycine [extracellular] => ADP [cytosol] + Phosphate [cytosol] + H+ [cytosol] + L-alanylglycine [cytosol] | several | 3.6.3.23, 3.A.1.5.- | (83683_._3_._peg_._175 or 83683_._3_._peg_._532) or (83683_._3_._peg_._173 or 83683_._3_._peg_._534) or (83683_._3_._peg_._174 or 83683_._3_._peg_._531) or (83683_._3_._peg_._1111 or 83683_._3_._peg_._1451 or 83683_._3_._peg_._1518 or 83683_._3_._peg_._1534 or 83683_._3_._peg_._169 or 83683_._3_._peg_._170 or 83683_._3_._peg_._1714 or 83683_._3_._peg_._535) | -
Dipeptide transport via ABC system (ala-thr) | H2O [cytosol] + ATP [cytosol] + ala-L-Thr-L [extracellular] => ADP [cytosol] + Phosphate [cytosol] + H+ [cytosol] + ala-L-Thr-L [cytosol] | several | 3.A.1.5.- | (83683_._3_._peg_._175 or 83683_._3_._peg_._532) or (83683_._3_._peg_._173 or 83683_._3_._peg_._534) or (83683_._3_._peg_._174 or 83683_._3_._peg_._531) or (83683_._3_._peg_._1111 or 83683_._3_._peg_._1451 or 83683_._3_._peg_._1518 or 83683_._3_._peg_._1534 or 83683_._3_._peg_._169 or 83683_._3_._peg_._170 or 83683_._3_._peg_._1714 or 83683_._3_._peg_._535) | -
Dipeptide transport via ABC system (ala-glu) | H2O [cytosol] + ATP [cytosol] + ala-L-glu-L [extracellular] => ADP [cytosol] + Phosphate [cytosol] + H+ [cytosol] + ala-L-glu-L [cytosol] | several | 3.A.1.5.- | (83683_._3_._peg_._175 or 83683_._3_._peg_._532) or (83683_._3_._peg_._173 or 83683_._3_._peg_._534) or (83683_._3_._peg_._174 or 83683_._3_._peg_._531) or (83683_._3_._peg_._1111 or 83683_._3_._peg_._1451 or 83683_._3_._peg_._1518 or 83683_._3_._peg_._1534 or 83683_._3_._peg_._169 or 83683_._3_._peg_._170 or 83683_._3_._peg_._1714 or 83683_._3_._peg_._535) | -
salicin transport via PEP:Pyr PTS | Phosphoenolpyruvate [cytosol] + Salicin [extracellular] <=> Pyruvate [cytosol] + Salicin-6P [cytosol] | several | - | 83683_._3_._peg_._1245 and 83683_._3_._peg_._1245 and 83683_._3_._peg_._1245 and 83683_._3_._peg_._987 | -
D-glucosamine transport via PEP:Pyr PTS | Phosphoenolpyruvate [cytosol] + GLUM [extracellular] <=> Pyruvate [cytosol] + D-Glucosamine phosphate [cytosol] | several | - | 83683_._3_._peg_._987 | -
D-fructose transport via PEP:Pyr PTS | Phosphoenolpyruvate [cytosol] + D-Fructose [extracellular] <=> Pyruvate [cytosol] + D-fructose-1-phosphate [cytosol] | several | - | 83683_._3_._peg_._1292 and 83683_._3_._peg_._1292 and 83683_._3_._peg_._1292 and 83683_._3_._peg_._987 | -
mannitol transport via PEP:Pyr PTS | Phosphoenolpyruvate [cytosol] + D-Mannitol [extracellular] <=> Pyruvate [cytosol] + D-mannitol-1-phosphate [cytosol] | several | - | 83683_._3_._peg_._901 and 83683_._3_._peg_._902 and 83683_._3_._peg_._902 and 83683_._3_._peg_._987 | -
maltose transport via PEP:Pyr PTS | Phosphoenolpyruvate [cytosol] + Maltose [extracellular] <=> Pyruvate [cytosol] + maltose-6-phosphate [cytosol] | several | - | 83683_._3_._peg_._987 | -
sucrose transport via PEP:Pyr PTS | Phosphoenolpyruvate [cytosol] + Sucrose [extracellular] <=> Pyruvate [cytosol] + 6-Phosphosucrose [cytosol] | several | - | 83683_._3_._peg_._337 and 83683_._3_._peg_._337 and 83683_._3_._peg_._987 | -
Galactitol transport via PEP:Pyr PTS | Phosphoenolpyruvate [cytosol] + Dulcose [extracellular] <=> Pyruvate [cytosol] + Galactitol 1-phosphate [cytosol] | several | - | 83683_._3_._peg_._987 | -
N-Acetyl-D-glucosamine transport via PEP:Pyr PTS | Phosphoenolpyruvate [cytosol] + N-Acetyl-D-glucosamine [extracellular] <=> Pyruvate [cytosol] + N-Acetyl-D-glucosamine 6-phosphate [cytosol] | several | - | 83683_._3_._peg_._987 | -
arbutin transport via PEP:Pyr PTS | Phosphoenolpyruvate [cytosol] + Ursin [extracellular] <=> Pyruvate [cytosol] + Arbutin-6P [cytosol] | several | - | 83683_._3_._peg_._1245 and 83683_._3_._peg_._1245 and 83683_._3_._peg_._1245 and 83683_._3_._peg_._987 | -
D-sorbitol transport via PEP:Pyr PTS | Phosphoenolpyruvate [cytosol] + Sorbitol [extracellular] <=> Pyruvate [cytosol] + Sorbitol 6-phosphate [cytosol] | several | - | 83683_._3_._peg_._987 | -
D-mannose transport via PEP:Pyr PTS | Phosphoenolpyruvate [cytosol] + D-Mannose [extracellular] <=> Pyruvate [cytosol] + D-mannose-6-phosphate [cytosol] | several | - | 83683_._3_._peg_._1158 or (83683_._3_._peg_._1159 and 83683_._3_._peg_._1160 and 83683_._3_._peg_._1160 and 83683_._3_._peg_._987) | -
D-glucose transport via PEP:Pyr PTS | D-Glucose [extracellular] + Phosphoenolpyruvate [cytosol] <=> Pyruvate [cytosol] + D-glucose-6-phosphate [cytosol] | several | - | 83683_._3_._peg_._987 | -
trehalose transport via PEP:Pyr PTS | Phosphoenolpyruvate [cytosol] + TRHL [extracellular] <=> Pyruvate [cytosol] + Trehalose 6-phosphate [cytosol] | several | - | 83683_._3_._peg_._1597 and 83683_._3_._peg_._1597 and 83683_._3_._peg_._987 | -
cellobiose transport via PEP:Pyr PTS | Phosphoenolpyruvate [cytosol] + CELB [extracellular] <=> Pyruvate [cytosol] + cellobiose 6-phoshate [cytosol] | several | - | 83683_._3_._peg_._1013 or 83683_._3_._peg_._1237 | -
Cadmium-translocating P-type ATPase | H2O [cytosol] + ATP [cytosol] + Cd2+ [cytosol] => ADP [cytosol] + Phosphate [cytosol] + H+ [cytosol] + Cd2+ [extracellular] | several | 3.6.3.3, 3.6.3.46, 3.A.3.-.- | 83683_._3_._peg_._1081 or 83683_._3_._peg_._1435 | -
ATP phosphohydrolase (glycerol-3-phosphate-importing) | H2O [cytosol] + ATP [cytosol] + Glycerol-3-phosphate [extracellular] => ADP [cytosol] + Phosphate [cytosol] + H+ [cytosol] + Glycerol-3-phosphate [cytosol] | several | 3.6.3.20, 7.6.2.j | 83683_._3_._peg_._1188 or 83683_._3_._peg_._1186 | -
H2Ot5 | H2O [cytosol] => H2O [extracellular] | several | - | - | -
oligopeptide-transporting ATPase | H2O [cytosol] + ATP [cytosol] + Cys-Gly [extracellular] => ADP [cytosol] + Phosphate [cytosol] + H+ [cytosol] + Cys-Gly [cytosol] | several | 3.6.3.23, 3.A.1.5.- | (83683_._3_._peg_._175 or 83683_._3_._peg_._532) or (83683_._3_._peg_._173 or 83683_._3_._peg_._534) or (83683_._3_._peg_._174 or 83683_._3_._peg_._531) or (83683_._3_._peg_._1111 or 83683_._3_._peg_._1451 or 83683_._3_._peg_._1518 or 83683_._3_._peg_._1534 or 83683_._3_._peg_._169 or 83683_._3_._peg_._170 or 83683_._3_._peg_._1714 or 83683_._3_._peg_._535) | -
Ammonia transport via diffusion | NH3 [extracellular] <=> NH3 [cytosol] | several | - | 83683_._3_._peg_._1068 | -
oligopeptide-transporting ATPase | H2O [cytosol] + ATP [cytosol] + Gly-Met [extracellular] => ADP [cytosol] + Phosphate [cytosol] + H+ [cytosol] + Gly-Met [cytosol] | several | 3.6.3.23, 3.A.1.5.- | (83683_._3_._peg_._175 or 83683_._3_._peg_._532) or (83683_._3_._peg_._173 or 83683_._3_._peg_._534) or (83683_._3_._peg_._174 or 83683_._3_._peg_._531) or (83683_._3_._peg_._1111 or 83683_._3_._peg_._1451 or 83683_._3_._peg_._1518 or 83683_._3_._peg_._1534 or 83683_._3_._peg_._169 or 83683_._3_._peg_._170 or 83683_._3_._peg_._1714 or 83683_._3_._peg_._535) | -
phosphate-transporting ATPase | H2O [cytosol] + ATP [cytosol] + Phosphate [extracellular] <=> ADP [cytosol] + 2 Phosphate [cytosol] + H+ [cytosol] | several | 3.6.3.27, 3.A.1.7.-, 7.3.2.1 | (83683_._3_._peg_._307 or 83683_._3_._peg_._308) and 83683_._3_._peg_._304 and 83683_._3_._peg_._305 and 83683_._3_._peg_._306 | -
nonpolar-amino-acid-transporting ATPase | H2O [cytosol] + ATP [cytosol] + L-Methionine [extracellular] => ADP [cytosol] + Phosphate [cytosol] + L-Methionine [cytosol] + H+ [cytosol] | several | 3.6.3.22 | 83683_._3_._peg_._611 and 83683_._3_._peg_._613 | -
zinc transport via ABC system | H2O [cytosol] + ATP [cytosol] + Zn2+ [extracellular] => ADP [cytosol] + Phosphate [cytosol] + Zn2+ [cytosol] + H+ [cytosol] | several | 3.A.1.15.-, 7.2.2.s | 83683_._3_._peg_._1291 | -
oligopeptide-transporting ATPase | H2O [cytosol] + ATP [cytosol] + ala-L-asp-L [extracellular] => ADP [cytosol] + Phosphate [cytosol] + H+ [cytosol] + ala-L-asp-L [cytosol] | several | 3.6.3.23, 3.A.1.5.- | (83683_._3_._peg_._175 or 83683_._3_._peg_._532) or (83683_._3_._peg_._173 or 83683_._3_._peg_._534) or (83683_._3_._peg_._174 or 83683_._3_._peg_._531) or (83683_._3_._peg_._1111 or 83683_._3_._peg_._1451 or 83683_._3_._peg_._1518 or 83683_._3_._peg_._1534 or 83683_._3_._peg_._169 or 83683_._3_._peg_._170 or 83683_._3_._peg_._1714 or 83683_._3_._peg_._535) | -
Gly-Phe ABC transporters | H2O [cytosol] + ATP [cytosol] + Gly-Phe [extracellular] => ADP [cytosol] + Phosphate [cytosol] + H+ [cytosol] + Gly-Phe [cytosol] | several | 3.A.1.5.- | (83683_._3_._peg_._175 or 83683_._3_._peg_._532) or (83683_._3_._peg_._173 or 83683_._3_._peg_._534) or (83683_._3_._peg_._174 or 83683_._3_._peg_._531) or (83683_._3_._peg_._1111 or 83683_._3_._peg_._1451 or 83683_._3_._peg_._1518 or 83683_._3_._peg_._1534 or 83683_._3_._peg_._169 or 83683_._3_._peg_._170 or 83683_._3_._peg_._1714 or 83683_._3_._peg_._535) | -
D-serine transport via proton symport | H+ [extracellular] + D-Serine [extracellular] <=> H+ [cytosol] + D-Serine [cytosol] | several | 2.A.3.1.- | 83683_._3_._peg_._1153 or 83683_._3_._peg_._1504 | -
4-aminobutyrate/glutamate antiport | L-Glutamate [extracellular] + GABA [cytosol] <=> L-Glutamate [cytosol] + GABA [extracellular] | several | - | 83683_._3_._peg_._65 | -
SERt2 | L-Serine [extracellular] + H+ [extracellular] <=> L-Serine [cytosol] + H+ [cytosol] | several | 2.A.42.-.- | 83683_._3_._peg_._1153 or 83683_._3_._peg_._1504 | -
D-methionine transport via ABC system | H2O [cytosol] + ATP [cytosol] + D-Methionine [extracellular] => ADP [cytosol] + Phosphate [cytosol] + H+ [cytosol] + D-Methionine [cytosol] | several | 7.4.2.j | 83683_._3_._peg_._611 and 83683_._3_._peg_._613 | -
Gly-Cys ABC transporters | H2O [cytosol] + ATP [cytosol] + Gly-Cys [extracellular] => ADP [cytosol] + Phosphate [cytosol] + H+ [cytosol] + Gly-Cys [cytosol] | several | 3.A.1.5.- | (83683_._3_._peg_._175 or 83683_._3_._peg_._532) or (83683_._3_._peg_._173 or 83683_._3_._peg_._534) or (83683_._3_._peg_._174 or 83683_._3_._peg_._531) or (83683_._3_._peg_._1111 or 83683_._3_._peg_._1451 or 83683_._3_._peg_._1518 or 83683_._3_._peg_._1534 or 83683_._3_._peg_._169 or 83683_._3_._peg_._170 or 83683_._3_._peg_._1714 or 83683_._3_._peg_._535) | -
Xanthine ion-coupled transport | H+ [extracellular] + XAN [extracellular] <=> H+ [cytosol] + XAN [cytosol] | several | 2.A.40.-.- | 83683_._3_._peg_._209 | -
oligopeptide-transporting ATPase | H2O [cytosol] + ATP [cytosol] + Gly-Gln [extracellular] => ADP [cytosol] + Phosphate [cytosol] + H+ [cytosol] + Gly-Gln [cytosol] | several | 3.6.3.23, 3.A.1.5.- | (83683_._3_._peg_._175 or 83683_._3_._peg_._532) or (83683_._3_._peg_._173 or 83683_._3_._peg_._534) or (83683_._3_._peg_._174 or 83683_._3_._peg_._531) or (83683_._3_._peg_._1111 or 83683_._3_._peg_._1451 or 83683_._3_._peg_._1518 or 83683_._3_._peg_._1534 or 83683_._3_._peg_._169 or 83683_._3_._peg_._170 or 83683_._3_._peg_._1714 or 83683_._3_._peg_._535) | -
riboflavin transport in via proton symport | H+ [extracellular] + Riboflavin [extracellular] <=> H+ [cytosol] + Riboflavin [cytosol] | several | - | 83683_._3_._peg_._734 | -
D-alanine transport via proton symport | H+ [extracellular] + D-Alanine [extracellular] <=> H+ [cytosol] + D-Alanine [cytosol] | several | 2.A.3.1.- | (83683_._3_._peg_._1153 or 83683_._3_._peg_._1504) or (83683_._3_._peg_._1153 or 83683_._3_._peg_._1504) | -
Gly-Try ABC transporters | H2O [cytosol] + ATP [cytosol] + Gly-Tyr [extracellular] => ADP [cytosol] + Phosphate [cytosol] + H+ [cytosol] + Gly-Tyr [cytosol] | several | 3.A.1.5.- | (83683_._3_._peg_._175 or 83683_._3_._peg_._532) or (83683_._3_._peg_._173 or 83683_._3_._peg_._534) or (83683_._3_._peg_._174 or 83683_._3_._peg_._531) or (83683_._3_._peg_._1111 or 83683_._3_._peg_._1451 or 83683_._3_._peg_._1518 or 83683_._3_._peg_._1534 or 83683_._3_._peg_._169 or 83683_._3_._peg_._170 or 83683_._3_._peg_._1714 or 83683_._3_._peg_._535) | -
ATP phosphohydrolase (ferric-ion-transporting) | H2O [cytosol] + ATP [cytosol] + fe3 [extracellular] => ADP [cytosol] + Phosphate [cytosol] + H+ [cytosol] + fe3 [cytosol] | several | 3.6.3.30, 7.2.2.e | - | -
Proton sodium antiport | H+ [cytosol] + Na+ [extracellular] <=> H+ [extracellular] + Na+ [cytosol] | several | - | 83683_._3_._peg_._1382 or 83683_._3_._peg_._1382 | -
manganese transport in via proton symport | Mn2+ [extracellular] + H+ [extracellular] => Mn2+ [cytosol] + H+ [cytosol] | several | 2.A.55.-.- | 83683_._3_._peg_._665 | -
cobalt transport in/out via permease (no H+) | Co2+ [cytosol] <=> Co2+ [extracellular] | several | - | 83683_._3_._peg_._1183 | -
L-methionine S-oxide transport via ABC system | H2O [cytosol] + ATP [cytosol] + L-Methionine S-oxide [extracellular] => ADP [cytosol] + Phosphate [cytosol] + H+ [cytosol] + L-Methionine S-oxide [cytosol] | several | - | 83683_._3_._peg_._611 and 83683_._3_._peg_._613 | -
Mercury (Hg+2) ABC transporter | H2O [cytosol] + ATP [cytosol] + Hg2+ [cytosol] => ADP [cytosol] + Phosphate [cytosol] + H+ [cytosol] + Hg2+ [extracellular] | several | - | 83683_._3_._peg_._1081 or 83683_._3_._peg_._1435 | -
oligopeptide-transporting ATPase | H2O [cytosol] + ATP [cytosol] + Ala-Leu [extracellular] => ADP [cytosol] + Phosphate [cytosol] + H+ [cytosol] + Ala-Leu [cytosol] | several | 3.6.3.23, 3.A.1.5.- | (83683_._3_._peg_._175 or 83683_._3_._peg_._532) or (83683_._3_._peg_._173 or 83683_._3_._peg_._534) or (83683_._3_._peg_._174 or 83683_._3_._peg_._531) or (83683_._3_._peg_._1111 or 83683_._3_._peg_._1451 or 83683_._3_._peg_._1518 or 83683_._3_._peg_._1534 or 83683_._3_._peg_._169 or 83683_._3_._peg_._170 or 83683_._3_._peg_._1714 or 83683_._3_._peg_._535) | -
oligopeptide-transporting ATPase | H2O [cytosol] + ATP [cytosol] + gly-asp-L [extracellular] => ADP [cytosol] + Phosphate [cytosol] + H+ [cytosol] + gly-asp-L [cytosol] | several | 3.6.3.23 | (83683_._3_._peg_._175 or 83683_._3_._peg_._532) or (83683_._3_._peg_._173 or 83683_._3_._peg_._534) or (83683_._3_._peg_._174 or 83683_._3_._peg_._531) or (83683_._3_._peg_._1111 or 83683_._3_._peg_._1451 or 83683_._3_._peg_._1518 or 83683_._3_._peg_._1534 or 83683_._3_._peg_._169 or 83683_._3_._peg_._170 or 83683_._3_._peg_._1714 or 83683_._3_._peg_._535) | -
Hypoxanthine ion-coupled transport | H+ [extracellular] + HYXN [extracellular] <=> H+ [cytosol] + HYXN [cytosol] | several | - | 83683_._3_._peg_._1427 or 83683_._3_._peg_._1428 or 83683_._3_._peg_._1431 | -
Dipeptide transport via ABC system (gly-pro-L) | H2O [cytosol] + ATP [cytosol] + gly-pro-L [extracellular] => ADP [cytosol] + Phosphate [cytosol] + H+ [cytosol] + gly-pro-L [cytosol] | several | 3.A.1.5.- | (83683_._3_._peg_._175 or 83683_._3_._peg_._532) or (83683_._3_._peg_._173 or 83683_._3_._peg_._534) or (83683_._3_._peg_._174 or 83683_._3_._peg_._531) or (83683_._3_._peg_._1111 or 83683_._3_._peg_._1451 or 83683_._3_._peg_._1518 or 83683_._3_._peg_._1534 or 83683_._3_._peg_._169 or 83683_._3_._peg_._170 or 83683_._3_._peg_._1714 or 83683_._3_._peg_._535) | -
Gly-Leu ABC transporters | H2O [cytosol] + ATP [cytosol] + Gly-Leu [extracellular] => ADP [cytosol] + Phosphate [cytosol] + H+ [cytosol] + Gly-Leu [cytosol] | several | 3.A.1.5.- | (83683_._3_._peg_._175 or 83683_._3_._peg_._532) or (83683_._3_._peg_._173 or 83683_._3_._peg_._534) or (83683_._3_._peg_._174 or 83683_._3_._peg_._531) or (83683_._3_._peg_._1111 or 83683_._3_._peg_._1451 or 83683_._3_._peg_._1518 or 83683_._3_._peg_._1534 or 83683_._3_._peg_._169 or 83683_._3_._peg_._170 or 83683_._3_._peg_._1714 or 83683_._3_._peg_._535) | -
O2 transport via diffusion | O2 [extracellular] <=> O2 [cytosol] | several | - | - | -
Dipeptide transport via ABC system (gly-glu) | H2O [cytosol] + ATP [cytosol] + gly-glu-L [extracellular] => ADP [cytosol] + Phosphate [cytosol] + H+ [cytosol] + gly-glu-L [cytosol] | several | - | (83683_._3_._peg_._175 or 83683_._3_._peg_._532) or (83683_._3_._peg_._173 or 83683_._3_._peg_._534) or (83683_._3_._peg_._174 or 83683_._3_._peg_._531) or (83683_._3_._peg_._1111 or 83683_._3_._peg_._1451 or 83683_._3_._peg_._1518 or 83683_._3_._peg_._1534 or 83683_._3_._peg_._169 or 83683_._3_._peg_._170 or 83683_._3_._peg_._1714 or 83683_._3_._peg_._535) | -
oligopeptide-transporting ATPase | H2O [cytosol] + ATP [cytosol] + Ala-Gln [extracellular] => ADP [cytosol] + Phosphate [cytosol] + H+ [cytosol] + Ala-Gln [cytosol] | several | 3.6.3.23, 3.A.1.5.- | (83683_._3_._peg_._175 or 83683_._3_._peg_._532) or (83683_._3_._peg_._173 or 83683_._3_._peg_._534) or (83683_._3_._peg_._174 or 83683_._3_._peg_._531) or (83683_._3_._peg_._1111 or 83683_._3_._peg_._1451 or 83683_._3_._peg_._1518 or 83683_._3_._peg_._1534 or 83683_._3_._peg_._169 or 83683_._3_._peg_._170 or 83683_._3_._peg_._1714 or 83683_._3_._peg_._535) | -
Uracil permease | H+ [extracellular] + Uracil [extracellular] <=> H+ [cytosol] + Uracil [cytosol] | several | 2.A.40.-.- | 83683_._3_._peg_._1052 | -
ATP phosphohydrolase (polar-amino-acid-importing) | H2O [cytosol] + ATP [cytosol] + L-Glutamine [extracellular] => ADP [cytosol] + Phosphate [cytosol] + L-Glutamine [cytosol] + H+ [cytosol] | several | 3.6.3.21, 7.4.2.1 | 83683_._3_._peg_._1043 | -
Dipeptide transport via ABC system (met-ala) | H2O [cytosol] + ATP [cytosol] + met-L-ala-L [extracellular] => ADP [cytosol] + Phosphate [cytosol] + H+ [cytosol] + met-L-ala-L [cytosol] | several | 3.A.1.5.- | (83683_._3_._peg_._175 or 83683_._3_._peg_._532) or (83683_._3_._peg_._173 or 83683_._3_._peg_._534) or (83683_._3_._peg_._174 or 83683_._3_._peg_._531) or (83683_._3_._peg_._1111 or 83683_._3_._peg_._1451 or 83683_._3_._peg_._1518 or 83683_._3_._peg_._1534 or 83683_._3_._peg_._169 or 83683_._3_._peg_._170 or 83683_._3_._peg_._1714 or 83683_._3_._peg_._535) | -
Dipeptide transport via ABC system (gly-asn) | H2O [cytosol] + ATP [cytosol] + gly-asn-L [extracellular] => ADP [cytosol] + Phosphate [cytosol] + H+ [cytosol] + gly-asn-L [cytosol] | several | 3.A.1.5.- | (83683_._3_._peg_._175 or 83683_._3_._peg_._532) or (83683_._3_._peg_._173 or 83683_._3_._peg_._534) or (83683_._3_._peg_._174 or 83683_._3_._peg_._531) or (83683_._3_._peg_._1111 or 83683_._3_._peg_._1451 or 83683_._3_._peg_._1518 or 83683_._3_._peg_._1534 or 83683_._3_._peg_._169 or 83683_._3_._peg_._170 or 83683_._3_._peg_._1714 or 83683_._3_._peg_._535) | -
Potassium uptake | K+ [extracellular] <=> K+ [cytosol] | several | 1.A.1.-.- | 83683_._3_._peg_._362 | -
oligopeptide-transporting ATPase | H2O [cytosol] + ATP [cytosol] + Ala-His [extracellular] => ADP [cytosol] + Phosphate [cytosol] + H+ [cytosol] + Ala-His [cytosol] | several | 3.6.3.23, 3.A.1.5.- | (83683_._3_._peg_._175 or 83683_._3_._peg_._532) or (83683_._3_._peg_._173 or 83683_._3_._peg_._534) or (83683_._3_._peg_._174 or 83683_._3_._peg_._531) or (83683_._3_._peg_._1111 or 83683_._3_._peg_._1451 or 83683_._3_._peg_._1518 or 83683_._3_._peg_._1534 or 83683_._3_._peg_._169 or 83683_._3_._peg_._170 or 83683_._3_._peg_._1714 or 83683_._3_._peg_._535) | -
thiamine transport via ABC system | H2O [cytosol] + ATP [cytosol] + Thiamin [extracellular] => ADP [cytosol] + Phosphate [cytosol] + H+ [cytosol] + Thiamin [cytosol] | several | 7.6.2.p | 83683_._3_._peg_._91 and 83683_._3_._peg_._92 | -
CO2 transporter via diffusion | CO2 [extracellular] <=> CO2 [cytosol] | several | - | - | -
sulfate transport in via proton symport | Sulfate [extracellular] + H+ [extracellular] => Sulfate [cytosol] + H+ [cytosol] | several | 2.A.53.-.- | - | -
chlorideion transport out via diffusion | Cl- [extracellular] => Cl- [cytosol] | several | - | - | -
nonpolar-amino-acid-transporting ATPase | H2O [cytosol] + ATP [cytosol] + L-Isoleucine [extracellular] => ADP [cytosol] + Phosphate [cytosol] + H+ [cytosol] + L-Isoleucine [cytosol] | several | 3.6.3.22 | - | -
NADH dehydrogenase (demethylmenaquinone-8 & 2.8 protons) | NAD [cytosol] + 2.8 H+ [extracellular] + 2-Demethylmenaquinol 8 [cytosol] => NADH [cytosol] + 3.8 H+ [cytosol] + 2-Demethylmenaquinone 8 [cytosol] | several | 1.6.5.3 | - | -
NADP transporter | NADP [extracellular] => NADP [cytosol] | several | - | - | -
Transport of thymidine, extracellular | H+ [extracellular] + Thymidine [extracellular] => H+ [cytosol] + Thymidine [cytosol] | several | - | - | -
ADNt2r | H+ [extracellular] + Adenosine [extracellular] => H+ [cytosol] + Adenosine [cytosol] | several | - | - | -
Cobinamide transport via ABC system | H2O [cytosol] + ATP [cytosol] + Cobinamide [extracellular] => ADP [cytosol] + Phosphate [cytosol] + H+ [cytosol] + Cobinamide [cytosol] | several | 7.6.2.g | - | -
Heme transport via ABC system | H2O [cytosol] + ATP [cytosol] + Heme [extracellular] => ADP [cytosol] + Phosphate [cytosol] + Heme [cytosol] + H+ [cytosol] | several | - | - | -
M-diaminopimelic acid ABC transport | H2O [cytosol] + ATP [cytosol] + meso-2,6-Diaminopimelate [extracellular] => ADP [cytosol] + Phosphate [cytosol] + H+ [cytosol] + meso-2,6-Diaminopimelate [cytosol] | several | 7.4.2.- | - | -
CoA transporter | CoA [extracellular] => CoA [cytosol] | several | - | - | -
putrescine transport via ABC system | H2O [cytosol] + ATP [cytosol] + Putrescine [extracellular] => ADP [cytosol] + Phosphate [cytosol] + H+ [cytosol] + Putrescine [cytosol] | several | 3.6.3.31 | - | -
L-tryptophan transport in via proton symport | L-Tryptophan [extracellular] + H+ [extracellular] => L-Tryptophan [cytosol] + H+ [cytosol] | several | 2.A.3.1.- | - | -
spermidine transport via ABC system | H2O [cytosol] + ATP [cytosol] + Spermidine [extracellular] => ADP [cytosol] + Phosphate [cytosol] + H+ [cytosol] + Spermidine [cytosol] | several | 3.6.3.31 | - | -
ATP phosphohydrolase (polar-amino-acid-importing) | H2O [cytosol] + ATP [cytosol] + L-Lysine [extracellular] => ADP [cytosol] + Phosphate [cytosol] + L-Lysine [cytosol] + H+ [cytosol] | several | 3.6.3.21 | - | -
Menaquinone transport | Menaquinone 7 [extracellular] => Menaquinone 7 [cytosol] | several | - | - | -
Dinucleoside transport (dGTP) | dGTP [extracellular] => dGTP [cytosol] | several | - | - | -
nonpolar-amino-acid-transporting ATPase | H2O [cytosol] + ATP [cytosol] + L-Valine [extracellular] => ADP [cytosol] + Phosphate [cytosol] + H+ [cytosol] + L-Valine [cytosol] | several | 3.6.3.22 | - | -
Guanosine ion-coupled transport | H+ [extracellular] + Guanosine [extracellular] => H+ [cytosol] + Guanosine [cytosol] | several | - | - | -
calcium transport in/out via proton antiporter | Ca2+ [extracellular] + H+ [cytosol] => Ca2+ [cytosol] + H+ [extracellular] | several | 2.A.19.-.- | - | -
ATP phosphohydrolase (polar-amino-acid-importing) | H2O [cytosol] + ATP [cytosol] + L-Arginine [extracellular] => ADP [cytosol] + Phosphate [cytosol] + L-Arginine [cytosol] + H+ [cytosol] | several | 3.6.3.21, 3.A.1.3.- | - | -
Octadecanoate transport via proton symport | H+ [extracellular] + ocdca [extracellular] => H+ [cytosol] + ocdca [cytosol] | several | - | - | -
folate transport via proton simport | H+ [extracellular] + Folate [extracellular] => H+ [cytosol] + Folate [cytosol] | several | - | - | -
Copper transport via ABC system | H2O [cytosol] + ATP [cytosol] + Cu2+ [extracellular] => ADP [cytosol] + Phosphate [cytosol] + Cu2+ [cytosol] + H+ [cytosol] | several | - | 83683_._3_._peg_._1081 or 83683_._3_._peg_._1435 | -
Copper-transporting ATPase | H2O [cytosol] + ATP [cytosol] + Cu2+ [cytosol] => ADP [cytosol] + Phosphate [cytosol] + Cu2+ [extracellular] + H+ [cytosol] | several | 3.6.3.-, 3.6.3.4, 3.A.3.-.- | 83683_._3_._peg_._1081 or 83683_._3_._peg_._1435 | -
Mg2+-importing ATPase | H2O [cytosol] + ATP [cytosol] + Mg [extracellular] => ADP [cytosol] + Phosphate [cytosol] + H+ [cytosol] + Mg [cytosol] | several | 3.6.3.2, 7.2.2.m | - | -
magnesium transport in/out via permease (no H+) | Mg [cytosol] <=> Mg [extracellular] | several | 1.A.35.-.- | 83683_._3_._peg_._1183 | -

Genes: 83683_._3_._peg_._611, 83683_._3_._peg_._613, 83683_._3_._peg_._1081, 83683_._3_._peg_._1435, 83683_._3_._peg_._1153, 83683_._3_._peg_._1504, 83683_._3_._peg_._175, 83683_._3_._peg_._532, 83683_._3_._peg_._173, 83683_._3_._peg_._534, 83683_._3_._peg_._174, 83683_._3_._peg_._531, 83683_._3_._peg_._1111, 83683_._3_._peg_._1451, 83683_._3_._peg_._1518, 83683_._3_._peg_._1534, 83683_._3_._peg_._169, 83683_._3_._peg_._170, 83683_._3_._peg_._1714, 83683_._3_._peg_._535, 83683_._3_._peg_._1245, 83683_._3_._peg_._987, 83683_._3_._peg_._1292, 83683_._3_._peg_._1188, 83683_._3_._peg_._1186, 83683_._3_._peg_._901, 83683_._3_._peg_._902, 83683_._3_._peg_._1068, 83683_._3_._peg_._307, 83683_._3_._peg_._308, 83683_._3_._peg_._304, 83683_._3_._peg_._305, 83683_._3_._peg_._306, 83683_._3_._peg_._1291, 83683_._3_._peg_._337, 83683_._3_._peg_._65, 83683_._3_._peg_._209, 83683_._3_._peg_._734, 83683_._3_._peg_._1158, 83683_._3_._peg_._1159, 83683_._3_._peg_._1160, 83683_._3_._peg_._1382, 83683_._3_._peg_._665, 83683_._3_._peg_._1183, 83683_._3_._peg_._1597, 83683_._3_._peg_._1427, 83683_._3_._peg_._1428, 83683_._3_._peg_._1431, 83683_._3_._peg_._1052, 83683_._3_._peg_._1043, 83683_._3_._peg_._362, 83683_._3_._peg_._91, 83683_._3_._peg_._92, 83683_._3_._peg_._1013, 83683_._3_._peg_._1237

Subsystem: Transport